One subsystem of Leuconostoc_mesenteroides_subsp_cremoris_ATCC_19254 (opencobra/cobratoolbox), a genome-scale metabolic model of Leuconostoc mesenteroides: 4 reactions and 5 genes.

1. adenine phosphoribosyltransferase, EC 2.4.2.7, 2.4.2.8
   Adenine + 5-Phospho-alpha-D-ribose 1-diphosphate => AMP + Diphosphate  (cytosol)
   Genes: 586220.3.peg.1569 or 586220.3.peg.293

2. guanine phosphoribosyltransferase, EC 2.4.2.22, 2.4.2.7, 2.4.2.8
   5-Phospho-alpha-D-ribose 1-diphosphate + Guanine => Diphosphate + GMP  (cytosol)
   Genes: 586220.3.peg.233 or 586220.3.peg.810

3. hypoxanthine phosphoribosyltransferase (Hypoxanthine), EC 2.4.2.8
   Hypoxanthine + 5-Phospho-alpha-D-ribose 1-diphosphate => Diphosphate + IMP  (cytosol)
   Genes: 586220.3.peg.233 or 586220.3.peg.810

4. uracil phosphoribosyltransferase, EC 2.4.2.9
   5-Phospho-alpha-D-ribose 1-diphosphate + uracil => Diphosphate + UMP  (cytosol)
   Genes: 586220.3.peg.216

Genes: 586220.3.peg.1569, 586220.3.peg.293, 586220.3.peg.233, 586220.3.peg.810, 586220.3.peg.216

Subsystem: Nucleotide salvage pathway